A KEGG organism pathway
Organism: Helicobacter pylori Shi112 (Prokaryotes > Bacteria > Campylobacterota > Helicobacter)
Derived from the reference map by orthology, which does not show that the pathway is active here.

## Reaction sequence 1
(1) L-Serine <=> O-Acetyl-L-serine. L-Serine + Acetyl-CoA <=> O-Acetyl-L-serine + CoA (R00586, EC 2.3.1.30). Catalysed by serine O-acetyltransferase: HPSH112_06035.
(2) O-Acetyl-L-serine + Hydrogen sulfide => L-Cysteine. O-Acetyl-L-serine + Hydrogen sulfide <=> L-Cysteine + Acetate (R00897, EC 2.5.1.47). Catalysed by cysteine synthase: HPSH112_00515.

## Reaction sequence 2 (genes listed for only part of it)
(1) L-Aspartate => 4-Phospho-L-aspartate. ATP + L-Aspartate <=> ADP + 4-Phospho-L-aspartate (R00480, EC 2.7.2.4). Catalysed by aspartate kinase: HPSH112_06120.
(2) 4-Phospho-L-aspartate => L-Aspartate 4-semialdehyde. L-Aspartate 4-semialdehyde + Orthophosphate + NADP+ <=> 4-Phospho-L-aspartate + NADPH + H+ (R02291, EC 1.2.1.11). Catalysed by aspartate-semialdehyde dehydrogenase: HPSH112_05925.
(3) L-Aspartate 4-semialdehyde <=> L-Homoserine. L-Homoserine + NAD+ <=> L-Aspartate 4-semialdehyde + NADH + H+ (R01773, EC 1.1.1.3). Catalysed by homoserine dehydrogenase: HPSH112_02875. Alternatively: L-Homoserine + NADP+ <=> L-Aspartate 4-semialdehyde + NADPH + H+ (R01775, EC 1.1.1.3). Catalysed by homoserine dehydrogenase: HPSH112_02875.
(4) L-Homoserine <=> O-Succinyl-L-homoserine. Reaction R01777. No gene is listed for this step.
(5) O-Succinyl-L-homoserine => L-Cystathionine. Reaction R03260. No gene is listed for this step.
(6) From the product of step 3: L-Homoserine => O-Phospho-L-homoserine. ATP + L-Homoserine <=> ADP + O-Phospho-L-homoserine (R01771, EC 2.7.1.39). Catalysed by homoserine kinase: HPSH112_02260.
(7) O-Phospho-L-homoserine => L-Cystathionine. Reaction R13363. No gene is listed for this step.
(8) L-Cystathionine => L-Homocysteine. L-Cystathionine + H2O <=> L-Homocysteine + Ammonia + Pyruvate (R01286, EC 4.4.1.13). Catalysed by cysteine-S-conjugate beta-lyase: HPSH112_00510.
(9) L-Homocysteine => L-Methionine. Reaction R00946 or R04405. No gene is listed for this step.

## Reaction sequence 3 (genes listed for only part of it)
(1) L-Methionine => S-Adenosyl-L-methionine. Orthophosphate + Diphosphate + S-Adenosyl-L-methionine <=> ATP + L-Methionine + H2O (R00177, EC 2.5.1.6). Catalysed by S-adenosylmethionine synthetase: HPSH112_01035.
(2) S-Adenosyl-L-methionine => S-Adenosyl-L-homocysteine. S-Adenosyl-L-methionine + DNA cytosine <=> S-Adenosyl-L-homocysteine + 5-Methylcytosine in DNA (R04858, EC 2.1.1.37). Catalysed by DNA (cytosine-5)-methyltransferase 1: HPSH112_02035, HPSH112_05555, HPSH112_00240, HPSH112_02210, HPSH112_02750, HPSH112_02575.
(3) S-Adenosyl-L-homocysteine => L-Homocysteine. Reaction R00192. No gene is listed for this step.
(4) L-Serine + L-Homocysteine => L-Cystathionine. Reaction R01290. No gene is listed for this step.

## Further reactions
  S-Adenosylmethioninamine => 5'-Methylthioadenosine. S-Adenosylmethioninamine + Putrescine <=> 5'-Methylthioadenosine + Spermidine (R01920, EC 2.5.1.16). Catalysed by spermidine synthase: speE (HPSH112_02825).
  5'-Methylthioadenosine => 5-Methylthio-D-ribose. 5'-Methylthioadenosine + H2O <=> Adenine + 5-Methylthio-D-ribose (R01401, EC 3.2.2.9). Catalysed by adenosylhomocysteine/aminodeoxyfutalosine nucleosidase: HPSH112_00430.
  S-Adenosyl-L-homocysteine => S-Ribosyl-L-homocysteine. S-Adenosyl-L-homocysteine + H2O <=> S-Ribosyl-L-homocysteine + Adenine (R00194, EC 3.2.2.9). Catalysed by adenosylhomocysteine/aminodeoxyfutalosine nucleosidase: HPSH112_00430.
  S-Ribosyl-L-homocysteine => L-Homocysteine. S-Ribosyl-L-homocysteine <=> (S)-4,5-Dihydroxypentane-2,3-dione + L-Homocysteine (R01291, EC 4.4.1.21). Catalysed by S-ribosylhomocysteine lyase: HPSH112_00505.
  2-Oxobutanoate <=> (S)-2-Aminobutanoate. (S)-2-Aminobutanoate + 2-Oxoglutarate <=> 2-Oxobutanoate + L-Glutamate (R10991, EC 2.6.1.42). Catalysed by branched-chain amino acid aminotransferase: HPSH112_07435.
  L-Cysteine <=> Pyruvate. L-Cysteine + H2O <=> Hydrogen sulfide + Pyruvate + Ammonia (R00782, EC 4.4.1.13). Catalysed by cysteine-S-conjugate beta-lyase: HPSH112_00510.
  3-Sulfino-L-alanine => 3-Sulfinylpyruvate. 3-Sulfino-L-alanine + 2-Oxoglutarate <=> 3-Sulfinylpyruvate + L-Glutamate (R02619, EC 2.6.1.1). Catalysed by aspartate aminotransferase: HPSH112_03655.
  L-Cysteine <=> Mercaptopyruvate. L-Cysteine + 2-Oxoglutarate <=> Mercaptopyruvate + Glutamate (R00896, EC 2.6.1.1). Catalysed by aspartate aminotransferase: HPSH112_03655.
  L-Cysteate <=> 3-Sulfopyruvate. L-Cysteate + 2-Oxoglutarate <=> 3-Sulfopyruvate + L-Glutamate (R02433, EC 2.6.1.1). Catalysed by aspartate aminotransferase: HPSH112_03655.
  L-Cystine => Thiocysteine. L-Cystine + H2O <=> Pyruvate + Ammonia + Thiocysteine (R02408, EC 4.4.1.13). Catalysed by cysteine-S-conjugate beta-lyase: HPSH112_00510.
  L-Serine => Dehydroalanine. L-Serine <=> Dehydroalanine + H2O (R00590, EC 4.3.1.17). Catalysed by L-serine dehydratase: HPSH112_00630.
  3-Phosphonooxypyruvate <=> 3-Phospho-D-glycerate. 3-Phospho-D-glycerate + NAD+ <=> 3-Phosphonooxypyruvate + NADH + H+ (R01513, EC 1.1.1.95). Catalysed by D-3-phosphoglycerate dehydrogenase / 2-oxoglutarate reductase: HPSH112_05230.
  O-Phospho-L-serine => L-Cysteine. O-Phospho-L-serine + Hydrogen sulfide <=> L-Cysteine + Orthophosphate (R07274, EC 2.5.1.47). Catalysed by cysteine synthase: HPSH112_00515.

The pathway described above: Cysteine and methionine metabolism - Helicobacter pylori Shi112
KEGG pathway hhp00270
Class: Metabolism > Amino acid metabolism

Cysteine and methionine are sulfur-containing amino acids. Cysteine is synthesized from serine through different pathways in different organism groups. In bacteria and plants, cysteine is converted from serine (via acetylserine) by transfer of hydrogen sulfide. In animals, methionine-derived homocysteine is used as sulfur source and its condensation product with serine (cystathionine) is converted to cysteine. Cysteine is metabolized to pyruvate in multiple routes. Methionine is an essential amino acid, which animals cannot synthesize. In bacteria and plants, methionine is synthesized from aspartate. S-Adenosylmethionine (SAM), synthesized from methionine and ATP, is a methyl group donor in many important transfer reactions including DNA methylation for regulation of gene expression. SAM may also be used to regenerate methionine in the methionine salvage pathway.

## Modules complete in this genome
  Cysteine biosynthesis, serine => cysteine (M00021)
